# Sulfur cycle - Sporolactobacillus terrae
KEGG pathway stea01320
Organism: Sporolactobacillus terrae (Prokaryotes > Bacteria > Bacilli > Sporolactobacillus)
The steps and any description are KEGG's general ones. This genome's genes are matched to them by orthology.
Class: Pathway map

[Assimilatory sulfate reduction, sulfate => H2S (module M00176, partly present)]
Step 1: Sulfate => Adenylyl sulfate. ATP + Sulfate <=> Diphosphate + Adenylyl sulfate (R00529, EC 2.7.7.4). Catalysed by sulfate adenylyltransferase: sat (C0679_12490).
Step 2: Adenylyl sulfate => 3'-Phosphoadenylyl sulfate. ATP + Adenylyl sulfate <=> ADP + 3'-Phosphoadenylyl sulfate (R00509, EC 2.7.1.25). Catalysed by adenylylsulfate kinase: cysC (C0679_12485).
Step 3: 3'-Phosphoadenylyl sulfate => Sulfite. Thioredoxin + 3'-Phosphoadenylyl sulfate <=> Thioredoxin disulfide + Sulfite + Adenosine 3',5'-bisphosphate (R02021, EC 1.8.4.8). Catalysed by phosphoadenosine phosphosulfate reductase: C0679_12495.
Step 4: Sulfite => Hydrogen sulfide. Reaction R00858 or R00859. No gene is listed for this step.

[Further reactions]
  Hydrogen sulfide => L-Cysteine. O-Acetyl-L-serine + Hydrogen sulfide <=> L-Cysteine + Acetate (R00897, EC 2.5.1.47). Catalysed by cysteine synthase: cysK (C0679_00430), cysK (C0679_10665).

[Modules complete in this genome]
  Cysteine biosynthesis, serine => cysteine (M00021)
